AGORA2 Escherichia coli TW14301: genome-scale metabolic model of Escherichia coli TW14301 (version 2.01)
AGORA2 reconstructs the metabolism of human-associated microbes: drafts from KBase/ModelSEED refined with the DEMETER pipeline (Heinken et al. 2023, PMID 36658342).

The model has 3145 reactions, 2579 metabolites and 897 genes. Metabolites by compartment: cytosol 1481, extracellular space 549, periplasm 549.

Subsystems (reactions, genes):
- Transport, periplasmatic: 1132, 0
- Exchange/demand reaction: 571, 103
- Glycerophospholipid metabolism: 190, 31
- Drug metabolism: 185, 6
- Fatty acid synthesis: 126, 10
- Nucleotide interconversion: 77, 47
- Arginine and proline metabolism: 36, 36
- Cell wall biosynthesis: 36, 22
- Reactions with no subsystem: 36, 14
- Glycolysis/gluconeogenesis: 33, 41
- Lipopolysaccharide biosynthesis: 30, 22
- Valine, leucine, and isoleucine metabolism: 29, 28
- Ubiquinone and other terpenoid-quinone biosynthesis: 27, 17
- Phenylalanine metabolism: 25, 24
- Pentose phosphate pathway: 25, 19
- Pyruvate metabolism: 24, 34
- Folate metabolism: 24, 19
- Citric acid cycle: 23, 32
- Pyrimidine synthesis: 23, 17
- Methionine and cysteine metabolism: 20, 22
- Vitamin B12 metabolism: 20, 13
- Starch and sucrose metabolism: 20, 14
- Glycine, serine, alanine, and threonine metabolism: 20, 24
- Peptide metabolism: 18, 9
- NAD metabolism: 18, 16
- Fructose and mannose metabolism: 18, 20
- Biotin metabolism: 17, 9
- Terpenoid backbone biosynthesis: 16, 9
- Lysine metabolism: 15, 12
- Vitamin B6 metabolism: 14, 13
- Pentose and glucuronate interconversions: 14, 15
- Thiamine metabolism: 14, 14
- Vitamin B2 metabolism: 14, 13
- Aminosugar metabolism: 13, 13
- Purine synthesis: 13, 11
- Histidine metabolism: 13, 10
- Glyoxylate and dicarboxylate metabolism: 13, 20
- Purine catabolism: 12, 14
- CoA synthesis: 12, 11
- Pyrimidine catabolism: 12, 7
- Propanoate metabolism: 11, 12
- Tryptophan metabolism: 11, 12
- Glutamate metabolism: 10, 15
- Fatty acid oxidation: 10, 10
- Alanine and aspartate metabolism: 10, 12
- Heme synthesis: 9, 8
- Butanoate metabolism: 8, 7
- Glutathione metabolism: 8, 14
- Galactose metabolism: 8, 9
- Urea cycle: 7, 10
- Sulfur metabolism: 7, 9
- Ascorbate and aldarate metabolism: 6, 4
- Nitrogen metabolism: 6, 3
- Tyrosine metabolism: 5, 6
- Unassigned: 5, 4
- Nucleotide salvage pathway: 4, 4
- Others: 4, 4
- Cholesterol metabolism: 4, 3
- Bile acid metabolism: 3, 0
- Tetrahydrobiopterin metabolism: 3, 2
- Plant polysaccharide degradation: 3, 1
- Inositol phosphate metabolism: 3, 1
- ROS detoxification: 3, 8
- Aminobenzoate degradation: 2, 2
- Beta-alanine metabolism: 2, 2
- Biosynthesis of siderophore group nonribosomal peptides: 2, 2
- Nucleotide sugar metabolism: 2, 2
- tRNA Charging: 2, 2
- Carbon fixation pathways in prokaryotes: 1, 2
- Benzoate degradation: 1, 0
- Transport, extracellular: 1, 0
- Heparan sulfate degradation: 1, 2
- Miscellaneous: 1, 2
- Squalene and cholesterol synthesis: 1, 1
- Oxidative phosphorylation: 1, 1
- Selenoamino acid metabolism: 1, 1
- Naphthalene degradation: 1, 1